De Novo Triacylglycerol Biosynthesis TG(i-24:0/12:0/a-13:0) (SMP0042492, PW043396)

Organism: Homo sapiens
Category: Metabolite Pathway / Metabolic

Description
A triglyceride (TG, triacylglycerol, TAG, or triacylglyceride) is an ester derived from glycerol and three fatty acids. Triglycerides are the main constituents of body fat in humans and other animals, as well as vegetable fat. They are also present in the blood to enable the bidirectional transference of adipose fat and blood glucose from the liver, and are a major component of human skin oils. (Wikipedia) De novo biosynthesis of triglycerides is also known as the phosphatidic acid pathway, and it is mainly associated with the liver and adipose tissue. All membrane-localized enzymes are coloured dark green in the image. First, dihydroxyacetone phosphate (or glycerone phosphate) from glycolysis is used by the cytosolic enzyme glycerol-3-phosphate dehydrogenase [NAD(+)] to synthesize sn-glycerol 3-phosphate. Second, the mitochondrial outer membrane enzyme glycerol-3-phosphate acyltransferase esterifies an acyl-group to the sn-1 position of sn-glycerol 3-phosphate to form 1-acyl-sn-glycerol 3-phosphate (lysophosphatidic acid or LPA). The next three steps are localized to the endoplasmic reticulum membrane. The enzyme 1-acyl-sn-glycerol-3-phosphate acyltransferase converts LPA into phosphatidic acid (1,2-diacyl-sn-glycerol 3-phosphate) by esterifying an acyl-group to the sn-2 position of the glycerol backbone. Next, magnesium-dependent phosphatidate phosphatase catalyzes the conversion of phosphatidic acid into diacylglycerol. Last, the enzyme diacylglycerol O-acyltransferase synthesizes triacylglycerol from diacylglycerol and a fatty acyl-CoA.

Reactions and transport
1. NADH + Dihydroxyacetone phosphate + Hydrogen Ion => NAD + Glycerol 3-phosphate; catalysed by Glycerol-3-phosphate dehydrogenase [NAD(+)], cytoplasmic (GPD1)
2. Isotetracosanoyl-CoA + Glycerol 3-phosphate => Coenzyme A + LPA(i-24:0/0:0); catalysed by Glycerol-3-phosphate acyltransferase 1, mitochondrial (GPAM)
3. Lauroyl-CoA + LPA(i-24:0/0:0) => Coenzyme A + PA(i-24:0/12:0); catalysed by 1-acyl-sn-glycerol-3-phosphate acyltransferase alpha (AGPAT1)
4. Water + PA(i-24:0/12:0) => DG(i-24:0/12:0/0:0) + Phosphate; catalysed by Phosphatidate phosphatase LPIN1 (LPIN1)
5. Anteisotridecanoyl-CoA + DG(i-24:0/12:0/0:0) => Coenzyme A + TG(i-24:0/12:0/a-13:0); catalysed by Diacylglycerol O-acyltransferase 1 (DGAT1)

Linked pathways
Glycolysis via Dihydroxyacetone phosphate

Proteins
Glycerol-3-phosphate acyltransferase 1, mitochondrial (GPAM, Q9HCL2); Glycerol-3-phosphate dehydrogenase [NAD(+)], cytoplasmic (GPD1, P21695); 1-acyl-sn-glycerol-3-phosphate acyltransferase alpha (AGPAT1, Q99943); Diacylglycerol O-acyltransferase 1 (DGAT1, O75907); Phosphatidate phosphatase LPIN1 (LPIN1, Q14693)

Metabolites
Anteisotridecanoyl-CoA; Coenzyme A; DG(i-24:0/12:0/0:0); Dihydroxyacetone phosphate; Glycerol 3-phosphate; Hydrogen Ion; Isotetracosanoyl-CoA; LPA(i-24:0/0:0); Lauroyl-CoA; NAD; NADH; PA(i-24:0/12:0); Phosphate; TG(i-24:0/12:0/a-13:0); Water

References
PMID 18238778, PMID 21873652, PMID 16214399, PMID 8944226, PMID 24549054, PMID 7772607, PMID 14702039, PMID 17974005